One subsystem of Path2Models BMID000000141428, a genome-scale metabolic model of Bordetella pertussis (strain Tohama I / ATCC BAA-589 / NCTC 13251): 3 reactions and 5 genes.
The model assigns no subsystems; reactions are grouped by the KEGG pathway of their KEGG reaction, so a group may be only a fragment of its pathway. Arrows are two-way because the pipeline did not curate directions.

- 15(S)-HPETE(1-) + 2 glutathione <-> glutathione disulfide(2-) + H2O + 15(S)-HETE(1-) in the intracellular. Glutathione: 15-HPETE oxidoreductase (EC 1.11.1.9), encoded by BP1301.
- 2 glutathione + 5(S)-HPTE <-> glutathione disulfide(2-) + H2O + 5-hydroxy-6E,8Z,11Z,14Z-icosatetraenoate in the intracellular. Glutathione: 5-HPETE oxidoreductase (EC 1.11.1.9), encoded by BP1301.
- H(+) + an L-amino acid + leukotriene C4 <-> 5-L-glutamyl amino acid + leukotriene D4 in the intracellular. (5-Glutamyl)-peptide:amino-acid 5-glutamyltransferase (EC 2.3.2.2), encoded by BP0252 or BP2693 or BP3052 or BP3107.

Genes: BP1301, BP0252, BP2693, BP3052, BP3107

Subsystem: Arachidonic acid metabolism